AGORA2 Streptococcus sobrinus TCI 53: Tetrahydrobiopterin metabolism
Organism: Streptococcus sobrinus TCI 53
3 reactions and 2 genes.

reaction | equation | compartment | EC | gene rule | PMID
6, 7-Dihydropteridine Reductase | 6,7-dihydrobiopterin + proton + Nicotinamide adenine dinucleotide - reduced => Nicotinamide adenine dinucleotide + 5,6,7,8-tetrahydrobiopterin | cytosol | 1.5.1.34 | K15_RS0106240 | -
GTP Cyclohydrolase I | GTP + Water => 7,8-dihydroneopterin 3-triphosphate(4-) + Formate + proton | cytosol | 3.5.4.16 | K15_RS0108815 | -
NADPH:6, 7-Dihydropteridine Oxidoreductase Ec:1.5.1.34 | 6,7-dihydrobiopterin + proton + Nicotinamide adenine dinucleotide phosphate - reduced => Nicotinamide adenine dinucleotide phosphate + 5,6,7,8-tetrahydrobiopterin | cytosol | - | K15_RS0106240 | -